Butanoate metabolism in Bacillus subtilis subsp subtilis str NCIB 3610
Subsystem of AGORA2 Bacillus subtilis subsp subtilis str NCIB 3610, a genome-scale metabolic model of Bacillus subtilis subsp subtilis str NCIB 3610, version 2.01. It holds 13 reactions and 18 genes.

1. Acetyl-CoA:acetoacetyl-CoA transferase, reversible (ACACCTr), EC 2.8.3.8
   Acetoacetyl-CoA + Acetate <-> Acetoacetate + Acetyl-CoA  (cytosol)
   Genes: BS3610_RS11645 and BS3610_RS11640

2. (R)-3-Hydroxybutanoate:NAD+ oxidoreductase (BDH), EC 1.1.1.30
   (R)-3-hydroxybutyrate + NAD+ <-> Acetoacetate + H+ + NADH  (cytosol)
   Genes: BS3610_RS21780

3. acetoin dehydrogenase complex (ACTNDH), EC 2.3.1.190
   (R)-Acetoin + CoA + NAD+ <-> Acetaldehyde + Acetyl-CoA + H+ + NADH  (cytosol)
   Genes: BS3610_RS05280 and BS3610_RS05285 and BS3610_RS05270 and BS3610_RS05275

4. Acetyl-CoA:butyrate-CoA transferase, reversible (BUTCTr), EC 2.8.3.8
   Acetate + Butanoyl-CoA <-> Acetyl-CoA + Butyrate  (cytosol)
   Genes: BS3610_RS11645 and BS3610_RS11640

5. Butyrate kinase, reversible (BUTKr), EC 2.7.2.7
   ATP + Butyrate <-> ADP + Butanoyl phosphate  (cytosol)
   Genes: BS3610_RS13915

6. acetolactate decarboxylase (ACLDC), EC 4.1.1.5
   (S)-2-Acetolactate + H+ -> (R)-Acetoin + CO2  (cytosol)
   Genes: BS3610_RS20240

7. R R butanediol dehydrogenase (BTDD_RR), EC 1.1.1.4
   R R 2 3 Butanediol + NAD+ <-> (R)-Acetoin + H+ + NADH  (cytosol)
   Genes: BS3610_RS04335

8. Hydroxymethylglutaryl-CoA lyase (HMGL), EC 4.1.3.4
   Hydroxymethylglutaryl-CoA -> Acetoacetate + Acetyl-CoA  (cytosol)
   Genes: BS3610_RS10790

9. malate decarboxylating oxidoreductase (decarboxylating) (MALDDH), EC 1.1.1.83
   D-Malate + NAD+ -> CO2 + NADH + Pyruvate  (cytosol)
   Genes: BS3610_RS03040 and BS3610_RS03040

10. acetoacetyl-CoA reductase reversible (PHPB2i)
   Acetoacetyl-CoA + H+ + NADPH -> (S)-3-hydroxybutanoyl-CoA(4-) + NADP+  (cytosol)
   Genes: BS3610_RS13960

11. (S,S)-Butane-2,3-diol:NAD+ oxidoreductase (SBTDOX), EC 1.1.1.76
   (S,S)-2,3-Butanediol + NAD+ <-> (S)-Acetoin + H+ + NADH  (cytosol)
   Genes: BS3610_RS04335

12. acyl-CoA dehydrogenase (butanoyl-CoA) (ACOAD1), EC 1.3.8.1
   crotonoyl-CoA(4-) + H+ + NADH <-> Butanoyl-CoA + NAD+  (cytosol)
   Genes: BS3610_RS03320 or BS3610_RS13955 or BS3610_RS18590 or BS3610_RS20850

13. acyl-CoA dehydrogenase (butanoyl-CoA) (ACOAD1fi)
   Butanoyl-CoA + FAD -> crotonoyl-CoA(4-) + FADH2  (cytosol)
   Genes: BS3610_RS10810

Genes: BS3610_RS11645, BS3610_RS11640, BS3610_RS20240, BS3610_RS03320, BS3610_RS13955, BS3610_RS18590, BS3610_RS20850, BS3610_RS10810, BS3610_RS05280, BS3610_RS05285, BS3610_RS05270, BS3610_RS05275, BS3610_RS21780, BS3610_RS04335, BS3610_RS13915, BS3610_RS10790, BS3610_RS03040, BS3610_RS13960